One subsystem of AGORA2 Actinobacillus pleuropneumoniae serovar 1 str 4074, a genome-scale metabolic model of Actinobacillus pleuropneumoniae serovar 1 str 4074, version 2.01: 8 reactions and 11 genes.

1. 3, 4-Dihydroxyphenylethyleneglycol:NAD+ Oxidoreductase, EC 1.1.1.1
   3,4-Dihydroxymandelaldehyde + H+ + NADH <=> 3,4-Dihydroxyphenylethyleneglycol + NAD+  (cytosol)
   Genes: APPSER1_RS05475 or APPSER1_RS10345

2. 2,4-dihydroxyhept-2-ene-1,7-dioic acid aldolase, EC 4.1.2.52
   2,4-Dihydroxyhept-2-enedioate => Pyruvate + Succinic semialdehyde  (cytosol)
   Genes: DRF63_RS06515

3. Arogenate dehydrogenase (NAD+), EC 1.3.1.43
   L-Arogenate + NAD+ <=> CO2 + NADH + L-tyrosine  (cytosol)
   Genes: 228399.5.208_10_23.peg

4. 2-iminoacetate synthase
   S-Adenosyl-L-methionine + NADPH + L-tyrosine <=> 5-Deoxyadenosine + H+ + Iminoglycine + L-methionine + NADP+ + p-Cresol  (cytosol)
   Genes: 228399.5.596.peg

5. Tyrosine Transaminase, EC 2.6.1.1, 2.6.1.5, 2.6.1.57, 2.6.1.9
   2-Oxoglutarate + L-tyrosine <=> 3-(4-hydroxyphenyl)pyruvate + L-glutamate  (cytosol)
   Genes: 228399.5.2157_20.peg or 228399.5.723_21.peg or 228399.5.764_17_20.peg or 228399.5.764_17_20.peg

6. 3-Maleylpyruvate cis-trans-isomerase
   Maleylpyruvate <=> 3-Fumarylpyruvate  (cytosol)
   Genes: DRF63_RS05505 or DRF63_RS02135

7. prephenate dehydrogenase, EC 1.3.1.12
   NAD+ + Prephenate => 3-(4-hydroxyphenyl)pyruvate + CO2 + NADH  (cytosol)
   Genes: 228399.5.208_10_23.peg

8. PrephenateNADP+ oxidoreductase(decarboxylating), EC 1.3.1.13
   NADP+ + Prephenate => 3-(4-hydroxyphenyl)pyruvate + CO2 + NADPH  (cytosol)
   Genes: APPSER1_RS01000

Genes: 228399.5.596.peg, APPSER1_RS05475, APPSER1_RS10345, DRF63_RS06515, 228399.5.208_10_23.peg, DRF63_RS05505, DRF63_RS02135, APPSER1_RS01000, 228399.5.2157_20.peg, 228399.5.723_21.peg, 228399.5.764_17_20.peg

Subsystem: Tyrosine metabolism